One subsystem of Path2Models BMID000000140787, a genome-scale metabolic model of Dyadobacter fermentans (strain ATCC 700827 / DSM 18053 / NS114): 2 reactions and 5 genes.
The model assigns no subsystems; reactions are grouped by the KEGG pathway of their KEGG reaction, so a group may be only a fragment of its pathway. Arrows are two-way because the pipeline did not curate directions.

1. L-tyrosine:2-oxoglutarate aminotransferase, EC 2.6.1.1, 2.6.1.5, 2.6.1.57, 2.6.1.9
   2-oxoglutarate + L-tyrosine zwitterion ⇌ 3-(4-hydroxyphenyl)pyruvate + L-glutamate  (intracellular)
   Genes: Dfer_3724 or Dfer_1138 or Dfer_2627

2. Prephenate:NAD+ oxidoreductase(decarboxylating), EC 1.3.1.12, 1.3.1.43, 1.3.1.52
   prephenate + NAD(+) ⇌ NADH(2-) + CO(2) + 3-(4-hydroxyphenyl)pyruvate  (intracellular)
   Genes: Dfer_3139 or MetaCyc_GI24_3149_MONOMER

Subsystem: Novobiocin biosynthesis